Methylglyoxal Metabolism in an organism or community that the file does not name
Subsystem of SRR9205822.asm1 (Gibbons-Lab/2021_microbiome_course_data), a genome-scale metabolic model of an organism or community that the file does not name. It holds 7 reactions and 11 genes.
The model file names no subsystems; reactions are grouped by the subsystem or pathway that their identifiers have in BiGG, VMH, KEGG or MetaCyc, so a group may be only a fragment of its pathway.

reaction | equation | compartment | EC | gene rule | PMID
AACTOOR: Aminoacetone:oxygen oxidoreductase(deaminating)(flavin-containing) | Aminoacetone + H2O + O2 => Hydrogen peroxide + Methylglyoxal + Ammonium | cytosol | 1.4.3.21, 1.4.3.4, 1.4.3.6 | - | -
ALR2: Aldose reductase (methylglyoxal) | H+ + Methylglyoxal + NADPH => Acetol cytosol + NADP+ | cytosol | 1.1.1.- | k141_59_10 or k141_59_12 or k141_59_13 or k141_59_22 or k141_68_29 or k141_83_100 or k141_93_59 | -
LALDO2x: D-Lactaldehyde:NAD+ 1-oxidoreductase | H+ + Methylglyoxal + NADH => D-Lactaldehyde + NAD+ | cytosol | 1.1.1.78, 1.1.1.79 | k141_59_12 or k141_68_29 | -
LCARR: Lacaldehyde reductase (R-propane-1,2-diol forming) | H+ + D-Lactaldehyde + NADH <=> (R)-Propane-1,2-diol + NAD+ | cytosol | 1.1.1.77 | k141_21_15 or k141_59_12 or k141_68_29 | -
LGTHL: Lactoylglutathione lyase | Reduced glutathione + Methylglyoxal => (R)-S-Lactoylglutathione | cytosol | 4.4.1.5 | k141_71_32 | -
GLYOX: Hydroxyacylglutathione hydrolase | H2O + (R)-S-Lactoylglutathione => Reduced glutathione + H+ + D-Lactate | cytosol | 3.1.2.6 | k141_91_6 | -
MGSA: Methylglyoxal synthase | Dihydroxyacetone phosphate => Methylglyoxal + Phosphate | cytosol | 4.2.3.3 | k141_63_26 (can also be spontaneous) | -

Genes: k141_59_10, k141_59_12, k141_59_13, k141_59_22, k141_68_29, k141_83_100, k141_93_59, k141_91_6, k141_21_15, k141_71_32, k141_63_26